One subsystem of Lactobacillus rhamnosus strain 214_LRHA (Tjmoutinho/Lactobacillus), a genome-scale metabolic model of Lacticaseibacillus rhamnosus: 3 reactions and 8 genes.
The model file names no subsystems; reactions are grouped by the subsystem or pathway that their identifiers have in BiGG, VMH, KEGG or MetaCyc, so a group may be only a fragment of its pathway.

1. Sedoheptulose 1,7-bisphosphate D-glyceraldehyde-3-phosphate-lyase, EC 4.1.2.-, 4.1.2.13
   Sedoheptulose 1,7-bisphosphate <=> Glycerone-phosphate + D-Erythrose4-phosphate  (cytosol)
   Genes: 47715__SBML_DOTfSBML_DOT__peg_._1559 or 47715__SBML_DOTfSBML_DOT__peg_._2728 or 47715__SBML_DOTfSBML_DOT__peg_._2943 or 47715__SBML_DOTfSBML_DOT__peg_._458 or 47715__SBML_DOTfSBML_DOT__peg_._908

2. Sedoheptulose 1,7-bisphosphate 1-phosphohydrolase, EC 3.1.3.11, 3.1.3.37
   H2O + Sedoheptulose 1,7-bisphosphate => Phosphate + Sedoheptulose7-phosphate  (cytosol)
   Genes: 47715__SBML_DOTfSBML_DOT__peg_._2176 or 47715__SBML_DOTfSBML_DOT__peg_._2177

3. D-fructose-6-phosphate D-erythrose-4-phosphate-lyase (adding phosphate; acetyl-phosphate-forming), EC 4.1.2.22
   Phosphate + D-fructose-6-phosphate => H2O + Acetylphosphate + D-Erythrose4-phosphate  (cytosol)
   Genes: 47715__SBML_DOTfSBML_DOT__peg_._2950

Genes: 47715__SBML_DOTfSBML_DOT__peg_._1559, 47715__SBML_DOTfSBML_DOT__peg_._2728, 47715__SBML_DOTfSBML_DOT__peg_._2943, 47715__SBML_DOTfSBML_DOT__peg_._458, 47715__SBML_DOTfSBML_DOT__peg_._908, 47715__SBML_DOTfSBML_DOT__peg_._2176, 47715__SBML_DOTfSBML_DOT__peg_._2177, 47715__SBML_DOTfSBML_DOT__peg_._2950

Subsystem: Carbon fixation in photosynthetic organisms